Path2Models BMID000000140547: Glycerophospholipid metabolism
Organism: Prosthecochloris aestuarii (strain DSM 271 / SK 413)
13 reactions and 22 genes.
The model assigns no subsystems; reactions are grouped by the KEGG pathway of their KEGG reaction, so a group may be only a fragment of its pathway. Arrows are two-way because the pipeline did not curate directions.

reaction | equation | compartment | EC | gene rule | PMID
MNXR58187_i: CDP-diacylglycerol:L-serine 3-phosphatidyltransferase | H(+) + CMP + 3-sn-phosphatidyl-L-serine <-> a CDP-diacylglycerol + L-serine | intracellular | 2.7.8.8 | Paes_1475 or MetaCyc_GHUT_1518_MONOMER | -
MNXR5890_i: CTP:phosphatidate cytidyltransferase | H(+) + diphosphate(3-) + a CDP-diacylglycerol <-> H(+) + a 1,2-diacylglycerol-3-phosphate + CTP(3-) | intracellular | 2.7.7.41 | Paes_0360 or MetaCyc_GHUT_375_MONOMER or MetaCyc_GHUT_470_MONOMER | -
MNXR7806_i: acyl-CoA:1-acyl-sn-glycerol-3-phosphate 2-O-acyltransferase | a 1,2-diacylglycerol-3-phosphate + CoA <-> 1-acyl-sn-glycerol 3-phosphate + acyl-CoA | intracellular | 2.3.1.51 | Paes_0259 or Paes_0939 or MetaCyc_GHUT_267_MONOMER | -
MNXR6027_i: acyl-CoA:sn-glycerol-3-phosphate 1-O-acyltransferase | CoA + 1-acyl-sn-glycerol 3-phosphate <-> acyl-CoA + sn-glycerol 3-phosphate(2-) | intracellular | 2.3.1.15 | Paes_0178 or Paes_2175 or MetaCyc_GHUT_185_MONOMER | -
MNXR2803_i: sn-Glycero-3-phosphoethanolamine glycerophosphohydrolase | H2O + sn-glycero-3-phosphoethanolamine zwitterion <-> H(+) + ethanolamine + sn-glycerol 3-phosphate(2-) | intracellular | 3.1.4.2, 3.1.4.46 | Paes_2127 | -
MNXR57369_i: L-1-phosphatidylethanolamine:L-serine phosphatidyltransferase | ethanolamine + 3-sn-phosphatidyl-L-serine <-> sn-glycero-3-phosphoethanolamine zwitterion + L-serine | intracellular | 2.7.8.29 | Paes_0540 | -
MNXR56304_i: Phsophatidyl-L-serine carboxy-lyase | H(+) + 3-sn-phosphatidyl-L-serine <-> CO(2) + sn-glycero-3-phosphoethanolamine zwitterion | intracellular | 4.1.1.65 | Paes_0540 or MetaCyc_GHUT_557_MONOMER | -
MNXR2438_i: sn-Glycerol-3-phosphate:NAD+ 2-oxidoreductase | H(+) + NADH(2-) + glycerone phosphate <-> sn-glycerol 3-phosphate(2-) + NAD(+) | intracellular | 1.1.1.261, 1.1.1.8, 1.1.1.94 | Paes_2174 | -
MNXR2439_i: sn-Glycerol-3-phosphate:NADP+ 2-oxidoreductase | H(+) + NADPH + glycerone phosphate <-> NADP(+) + sn-glycerol 3-phosphate(2-) | intracellular | 1.1.1.261, 1.1.1.94 | Paes_2174 or MetaCyc_GHUT_2223_MONOMER | -
MNXR56093_i: Phosphatidylglycerophosphate phosphohydrolase | H2O + 3-(3-sn-phosphatidyl)-sn-glycerol 1-phosphate <-> sn-glycerol 3-phosphate(2-) + phosphate | intracellular | 3.1.3.27 | Paes_1687 or MetaCyc_GHUT_1732_MONOMER | -
MNXR2802_i: sn-Glycero-3-phosphocholine glycerophosphohydrolase | H2O + L-alpha-glycerophosphocholine <-> H(+) + sn-glycerol 3-phosphate(2-) + choline | intracellular | 3.1.4.2, 3.1.4.46 | Paes_2127 | -
MNXR1099_i: CDP-diacylglycerol:sn-glycerol-3-phosphate 3-phosphatidyltransferase | H(+) + CMP + 3-(3-sn-phosphatidyl)-sn-glycerol 1-phosphate <-> a CDP-diacylglycerol + sn-glycerol 3-phosphate(2-) | intracellular | 2.7.8.5 | Paes_0498 or Paes_1688 or MetaCyc_GHUT_1733_MONOMER | -
MNXR1417_i: ATP:1,2-diacylglycerol 3-phosphotransferase | H(+) + a 1,2-diacylglycerol-3-phosphate + ADP <-> ATP + 1,2-diacyl-sn-glycerol | intracellular | 2.7.1.107 | MetaCyc_GHUT_1899_MONOMER | -